KBase model GCF_000271665.2: Methane metabolism
Organism: Pelosinus fermentans JBW45
4 reactions and 17 genes.
The model file names no subsystems; reactions are grouped by the subsystem or pathway that their identifiers have in BiGG, VMH, KEGG or MetaCyc, so a group may be only a fragment of its pathway.

1. D-arabino-hex-3-ulose-6-phosphate isomerase, EC 5.3.1.27
   D-arabino-6-Phospho-hex-3-ulose <=> D-fructose-6-phosphate  (cytosol)
   Genes: JBW_RS04145
   KEGG R05339

2. ATP:D-fructose-6-phosphate 1-phosphotransferase, EC 2.7.1.11
   ATP + D-fructose-6-phosphate <=> ADP + H+ + D-fructose-1,6-bisphosphate  (cytosol)
   Genes: JBW_RS19305 and JBW_RS12930 and JBW_RS20150 and JBW_RS16470 and JBW_RS16535 and JBW_RS15555 and JBW_RS16080
   KEGG R00756

3. D-Fructose-1,6-bisphosphate 1-phosphohydrolase, EC 3.1.3.11
   H2O + D-fructose-1,6-bisphosphate => Phosphate + D-fructose-6-phosphate  (cytosol)
   Genes: JBW_RS20260
   KEGG R00762

4. D-fructose-1,6-bisphosphate D-glyceraldehyde-3-phosphate-lyase (glycerone-phosphate-forming), EC 4.1.2.13
   D-fructose-1,6-bisphosphate <=> Glycerone-phosphate + Glyceraldehyde3-phosphate  (cytosol)
   Genes: JBW_RS07020 and JBW_RS16095 and JBW_RS12455 and JBW_RS14225 and JBW_RS15535 and JBW_RS00510 and JBW_RS21495 and JBW_RS21490
   KEGG R01068

Genes: JBW_RS19305, JBW_RS12930, JBW_RS20150, JBW_RS16470, JBW_RS16535, JBW_RS15555, JBW_RS16080, JBW_RS20260, JBW_RS07020, JBW_RS16095, JBW_RS12455, JBW_RS14225, JBW_RS15535, JBW_RS00510, JBW_RS21495, JBW_RS21490, JBW_RS04145